Phospholipid Biosynthesis CL(16:1(9Z)/16:1(9Z)/17:0cycw7/19:0cycw7) (SMP0121868, PW123176)

Organism: Pseudomonas aeruginosa
Category: Metabolite Pathway / Metabolic
Propagated by homology from SMP0001558

Description:
Phospholipids are membrane components in P. aeruginosa. All phospholipids contain sn-glycerol-3-phosphate esterified with fatty acids at the sn-1 and sn-2 positions. The reaction starts from a glycerone phosphate (dihydroxyacetone phosphate) produced in glycolysis. The glycerone phosphate is transformed into an sn-glycerol 3-phosphate (glycerol 3 phosphate) by NADPH-driven glycerol-3-phosphate dehydrogenase. sn-Glycerol 3-phosphate is transformed to a 1-acyl-sn-glycerol 3-phosphate (lysophosphatidic acid). This can be achieved by an sn-glycerol-3-phosphate acyltransferase that interacts either with a long-chain acyl-CoA or with an acyl-[acp]. The 1-acyl-sn-glycerol 3-phosphate is transformed into a 1,2-diacyl-sn-glycerol 3-phosphate (phosphatidic acid) through a 1-acylglycerol-3-phosphate O-acyltransferase. This compound is then converted into a CPD-diacylglycerol through a CTP phosphatidate cytididyltransferase. CPD-diacylglycerol can be transformed either into an L-1-phosphatidylserine or an L-1-phosphatidylglycerol-phosphate through a phosphatidylserine synthase or a phosphatidylglycerophosphate synthase, respectively. The L-1-phosphatidylserine transforms into L-1-phosphatidylethanolamine through a phosphatidylserine decarboxylase. On the other hand, L-1-phosphatidylglycerol-phosphate gets transformed into an L-1-phosphatidyl-glycerol through a phosphatidylglycerophosphatase. These 2 products combine to produce a cardiolipin and an ethanolamine. The L-1 phosphatidyl-glycerol can also interact with cardiolipin synthase resulting in a glycerol and a cardiolipin.

Reactions:
1. Dihydroxyacetone phosphate + Hydrogen Ion + NADPH => NADP + Glycerol 3-phosphate; catalyst: glycerol-3-phosphate dehydrogenase (aerobic); EC 1.1.1.94
2. Palmitoleyl-CoA + Glycerol 3-phosphate => Coenzyme A + LPA(16:1(9Z)/0:0); catalyst: Glycerol-3-phosphate acyltransferase (plsB)
3. LPA(16:1(9Z)/0:0) + acyl-[acp] => a holo-[acyl-carrier protein] + PA(16:1(9Z)/16:1(9Z)); EC 2.3.1.51
4. Cytidine triphosphate + Hydrogen Ion + PA(16:1(9Z)/16:1(9Z)) => CDP-DG(16:1(9Z)/16:1(9Z)) + Pyrophosphate
5. L-Serine + CDP-DG(16:1(9Z)/16:1(9Z)) => Cytidine monophosphate + PS(16:1(9Z)/16:1(9Z)) + Hydrogen Ion
6. PS(16:1(9Z)/16:1(9Z)) + Hydrogen Ion => PE(16:1(9Z)/16:1(9Z)) + Carbon dioxide; catalyst: Phosphatidylserine decarboxylase proenzyme (psd)
7. LPA(16:1(9Z)/0:0) + Palmitoleyl-CoA => Coenzyme A + PA(16:1(9Z)/16:1(9Z))
8. acyl-[acp] + Glycerol 3-phosphate => a holo-[acyl-carrier protein] + LPA(16:1(9Z)/0:0); catalyst: Glycerol-3-phosphate acyltransferase (plsB); EC 2.3.1.15
9. CDP-DG(17:0cycw7/19:0cycw7) + Glycerol 3-phosphate => Cytidine monophosphate + PGP(17:0cycw7/19:0cycw7) + Hydrogen Ion; EC 2.7.8.5
10. Water + PGP(17:0cycw7/19:0cycw7) => PG(17:0cycw7/19:0cycw7) + Phosphate; catalyst: phosphatidylglycerophosphatase
11. PG(17:0cycw7/19:0cycw7) + PG(16:1(9Z)/16:1(9Z)) => Glycerol + CL(16:1(9Z)/16:1(9Z)/17:0cycw7/19:0cycw7); catalyst: cardiolipin synthase (clsA); EC 2.7.8.-
12. PE(16:1(9Z)/16:1(9Z)) + PG(17:0cycw7/19:0cycw7) => Ethanolamine + CL(16:1(9Z)/16:1(9Z)/17:0cycw7/19:0cycw7)

Linked pathways:
Glycolysis and Pyruvate Dehydrogenase (SMP0000807) via Dihydroxyacetone phosphate

Proteins:
Cardiolipin synthase A (clsA, B7V5T6); acyl-[acp]; Phosphatidylserine decarboxylase proenzyme (psd, A6VD70); Glycerol-3-phosphate acyltransferase (plsB, B7V2U0)

Metabolites:
CDP-DG(16:1(9Z)/16:1(9Z)); CDP-DG(17:0cycw7/19:0cycw7); CL(16:1(9Z)/16:1(9Z)/17:0cycw7/19:0cycw7); Carbon dioxide; Coenzyme A; Cytidine monophosphate; Cytidine triphosphate; Dihydroxyacetone phosphate; Ethanolamine; Glycerol; Glycerol 3-phosphate; Hydrogen Ion; L-Serine; LPA(16:1(9Z)/0:0); NADP; NADPH; PA(16:1(9Z)/16:1(9Z)); PE(16:1(9Z)/16:1(9Z)); PG(16:1(9Z)/16:1(9Z)); PG(17:0cycw7/19:0cycw7); PGP(17:0cycw7/19:0cycw7); PS(16:1(9Z)/16:1(9Z)); Palmitoleyl-CoA; Phosphate; Pyrophosphate; Water; a holo-[acyl-carrier protein]

References:
PMID 17038190, PMID 28767643, PMID 8654980, PMID 10984043, PMID 19047519